Path2Models BMID000000141428: Valine, leucine and isoleucine degradation
Organism: Bordetella pertussis (strain Tohama I / ATCC BAA-589 / NCTC 13251)
27 reactions and 48 genes.
The model assigns no subsystems; reactions are grouped by the KEGG pathway of their KEGG reaction, so a group may be only a fragment of its pathway. Arrows are two-way because the pipeline did not curate directions.

- acetoacetate + succinyl-CoA(5-) ⇌ acetoacetyl-CoA(4-) + succinate(2-) in the intracellular. succinyl-CoA:acetoacetate CoA-transferase (EC 2.8.3.5), encoded by BP2400.
- CoA + acetoacetyl-CoA(4-) ⇌ 2 acetyl-CoA(4-) in the intracellular. Acetyl-CoA:acetyl-CoA C-acetyltransferase (EC 2.3.1.16, 2.3.1.9), encoded by BP0332 or BP0422 or BP0447 or BP0668 or BP2059 or BP2099.
- acetoacetate + acetyl-CoA(4-) ⇌ (3S)-3-hydroxy-3-methylglutaryl-CoA(5-) in the intracellular. (S)-3-hydroxy-3-methylglutaryl-CoA acetoacetate-lyase (acetyl-CoA-forming) (EC 4.1.3.4), encoded by BP0556 or BP3695 or MetaCyc_BP3847_MONOMER or MetaCyc_BP0556_MONOMER or MetaCyc_BP3695_MONOMER.
- H2O + 3-methylglutaconyl-CoA ⇌ (3S)-3-hydroxy-3-methylglutaryl-CoA(5-) in the intracellular. (S)-3-Hydroxy-3-methylglutaryl-CoA hydro-lyase (trans-3-methylglutaconyl-CoA-forming) (EC 4.2.1.18), encoded by BP1702.
- CoA + 2-methylacetoacetyl-CoA(4-) ⇌ acetyl-CoA(4-) + propionyl-CoA(4-) in the intracellular. acetyl-CoA:propanoyl-CoA 2-C-acetyltransferase (EC 2.3.1.16, 2.3.1.9), encoded by BP2759.
- CoA + NAD(+) + (S)-methylmalonate semialdehyde ⇌ NADH(2-) + CO(2) + propionyl-CoA(4-) in the intracellular. (S)-Methylmalonate semialdehyde:NAD+ oxidoreductase (CoA-propanoylating) (EC 1.2.1.27), encoded by BP1615 or BP2417.
- 2 H(+) + (S)-3-methyl-2-oxovalerate + Thiamine diphosphate ⇌ CO(2) + 2-Methyl-1-hydroxybutyl-TPP in the intracellular. R07603 (EC 1.2.4.4), encoded by BP0618 or BP0995 or BP1126 or BP1729.
- H(+) + [Dihydrolipoyllysine-residue (2-methylpropanoyl)transferase] S-(2-methylbutanoyl)dihydrolipoyllysine + Thiamine diphosphate ⇌ 2-Methyl-1-hydroxybutyl-TPP + Enzyme N6-(lipoyl)lysine in the intracellular. R07604 (EC 1.2.4.4), encoded by BP0618 or BP0995 or BP1126 or BP1729.
- H(+) + NADH(2-) + Enzyme N6-(lipoyl)lysine ⇌ dihydrolipoylprotein + NAD(+) in the intracellular. enzyme N6-(dihydrolipoyl)lysine:NAD+ oxidoreductase (EC 1.8.1.4), encoded by BP0618 or BP0995 or BP1126 or BP1729 or BP1124 or BP1125 or BP0628 or BP0629 or BP0993 or BP0994 or BP1121.
- dihydrolipoylprotein + 2-methylbutanoyl-CoA ⇌ CoA + [Dihydrolipoyllysine-residue (2-methylpropanoyl)transferase] S-(2-methylbutanoyl)dihydrolipoyllysine in the intracellular. (S)-2-methylbutanoyl-CoA:enzyme N6-(dihydrolipoyl)lysine S-(2-methylbutanoyl)transferase (EC 2.3.1.168), encoded by BP0618 or BP0995 or BP1126 or BP1729.
- H2O + NAD(+) + (S)-methylmalonate semialdehyde ⇌ 2 H(+) + NADH(2-) + methylmalonate(2-) in the intracellular. (S)-Methylmalonate semialdehyde:NAD+ oxidoreductase (EC 1.2.1.3), encoded by BP0207 or BP0360 or BP0465 or BP2157.
- 3-hydroxy-2-isobutyrate + NAD(+) ⇌ H(+) + NADH(2-) + (S)-methylmalonate semialdehyde in the intracellular. 3-Hydroxy-2-methylpropanoate:NAD+ oxidoreductase (EC 1.1.1.31, 1.1.1.35), encoded by BP1169 or BP1447 or BP3053 or MetaCyc_BP1447_MONOMER.
- 2-oxoglutarate + (S)-3-aminoisobutyric acid zwitterion ⇌ L-glutamate + (S)-methylmalonate semialdehyde in the intracellular. L-3-amino-isobutanoate:2-oxoglutarate aminotransferase (EC 2.6.1.22), encoded by BP2298.
- L-alanine zwitterion + (S)-methylmalonate semialdehyde ⇌ (S)-3-aminoisobutyric acid zwitterion + pyruvate in the intracellular. L-Alanine:3-oxopropanoate aminotransferase (EC 2.6.1.18), encoded by BP3157.
- 3-methyl-2-oxobutanoate + L-glutamate ⇌ L-valine zwitterion + 2-oxoglutarate in the intracellular. L-Valine:2-oxoglutarate aminotransferase (EC 2.6.1.42, 2.6.1.6), encoded by BP3398 or BP3571 or MetaCyc_BP3398_MONOMER or MetaCyc_BP3571_MONOMER.
- 2-oxoglutarate + L-isoleucine zwitterion ⇌ (S)-3-methyl-2-oxovalerate + L-glutamate in the intracellular. L-Isoleucine:2-oxoglutarate aminotransferase (EC 2.6.1.42, 2.6.1.67), encoded by BP3398 or BP3571 or MetaCyc_BP3398_MONOMER or MetaCyc_BP3571_MONOMER.
- H2O + L-isoleucine zwitterion + dioxygen ⇌ NH4(+) + hydrogen peroxide + (S)-3-methyl-2-oxovalerate in the intracellular. L-Isoleucine:oxygen oxidoreductase (deaminating) (EC 1.4.3.2), encoded by BP3398 or BP3571.
- H(+) + NADH(2-) + NH4(+) + 4-methyl-2-oxopentanoate ⇌ L-leucine zwitterion + H2O + NAD(+) in the intracellular. L-leucine:NAD+ oxidoreductase (deaminating) (EC 1.4.1.9), encoded by BP3398 or BP3571.
- 4-methyl-2-oxopentanoate + L-glutamate ⇌ L-leucine zwitterion + 2-oxoglutarate in the intracellular. L-Leucine:2-oxoglutarate aminotransferase (EC 2.6.1.42, 2.6.1.6, 2.6.1.67), encoded by BP3398 or BP3571 or MetaCyc_BP3398_MONOMER or MetaCyc_BP3571_MONOMER.
- H(+) + NADH(2-) + NH4(+) + 3-methyl-2-oxobutanoate ⇌ L-valine zwitterion + H2O + NAD(+) in the intracellular. L-Valine:NAD+ oxidoreductase(deaminating) (EC 1.4.1.23, 1.4.1.9), encoded by BP3398 or BP3571.
- H(+) + ADP + phosphate + 3-methylglutaconyl-CoA ⇌ ATP + 3-methylbut-2-enoyl-CoA + bicarbonate in the intracellular. 3-Methylcrotonoyl-CoA:carbon-dioxide ligase (ADP-forming) (EC 6.4.1.4), encoded by BP0448 or BP0449.
- H2O + 3-methylbut-2-enoyl-CoA ⇌ 3-hydroxyisovaleryl-CoA in the intracellular. 3-Hydroxyisopentyl-CoA hydro-lyase (EC 4.2.1.17), encoded by BP3198 or BP3277 or BP3304.
- H(+) + isovaleryl-CoA + FAD ⇌ H(+) + FADH2 + 3-methylbut-2-enoyl-CoA in the intracellular. 3-methylbutanoyl-CoA:(acceptor) 2,3-oxidoreductase (EC 1.3.8.4, 1.3.8.7, 1.3.99.10, 1.3.99.3), encoded by BP0310 or BP0625.
- H2O + 2-methylbut-2-enoyl-CoA ⇌ (2S,3S)-3-hydroxy-2-methylbutanoyl-CoA(4-) in the intracellular. (2S,3S)-3-Hydroxy-2-methylbutanoyl-CoA hydro-liase (EC 4.2.1.17), encoded by BP3198 or BP3277 or BP3304.
- H2O + methacrylyl-CoA ⇌ (S)-3-hydroxyisobutyryl-CoA in the intracellular. (S)-3-Hydroxyisobutyryl-CoA hydro-lyase (EC 4.2.1.17), encoded by BP3198 or BP3277 or BP3304.
- AH2 + methacrylyl-CoA ⇌ isobutyryl-CoA + an oxidized electron acceptor in the intracellular. 2-methylpropanoyl-CoA:(acceptor) 2,3-oxidoreductase (EC 1.3.8.1, 1.3.8.7, 1.3.99.-, 1.3.99.12), encoded by BP0310 or BP0625.
- AH2 + 2-methylbut-2-enoyl-CoA ⇌ 2-methylbutanoyl-CoA + an oxidized electron acceptor in the intracellular. (S)-2-methylbutanoyl-CoA:acceptor 2,3-oxidoreductase (EC 1.3.8.1, 1.3.8.7, 1.3.99.12, 1.3.99.2, 1.3.99.3), encoded by BP0310 or BP0625.

Genes: BP0618, BP0995, BP1126, BP1729, BP1124, BP1125, BP0628, BP0629, BP0993, BP0994, BP1121, BP0332, BP0422, BP0447, BP0668, BP2059, BP2099, BP0556, BP3695, MetaCyc_BP3847_MONOMER, MetaCyc_BP0556_MONOMER, MetaCyc_BP3695_MONOMER, BP2400, BP1702, BP0448, BP0449, BP3198, BP3277, BP3304, BP3398, BP3571, MetaCyc_BP3398_MONOMER, MetaCyc_BP3571_MONOMER, BP2759, BP0207, BP0360, BP0465, BP2157, BP1615, BP2417, BP2298, BP1169, BP1447, BP3053, MetaCyc_BP1447_MONOMER, BP0310, BP0625, BP3157